Pathway: 2-Oxocarboxylic acid metabolism - Cryptococcus deneoformans B-3501A
KEGG pathway cnb01210
Organism: Cryptococcus deneoformans B-3501A (Eukaryotes > Fungi > Basidiomycetes > Tremellomycetes)
Genes are placed on KEGG's reference pathway by orthology. The organism may not use every step.
Class: Pathway map

Valine/isoleucine biosynthesis, pyruvate => valine / 2-oxobutanoate => isoleucine (module M00019, complete in this genome):
Step 1: Pyruvate => (S)-2-Acetolactate. (S)-2-Acetolactate + CO2 <=> 2 Pyruvate (R00226, EC 2.2.1.6). Catalysed by acetolactate synthase I/II/III large subunit: CNBA2410; acetolactate synthase I/III small subunit: CNBN1410.
Step 2: (S)-2-Acetolactate <=> 3-Hydroxy-3-methyl-2-oxobutanoic acid (R05071, EC 1.1.1.86). Catalysed by ketol-acid reductoisomerase: CNBF2210.
Step 3: 3-Hydroxy-3-methyl-2-oxobutanoic acid => (R)-2,3-Dihydroxy-3-methylbutanoate. (R)-2,3-Dihydroxy-3-methylbutanoate + NADP+ <=> 3-Hydroxy-3-methyl-2-oxobutanoic acid + NADPH + H+ (R04440, EC 1.1.1.86). Catalysed by ketol-acid reductoisomerase: CNBF2210.
* Alternative to steps 2-3: (S)-2-Acetolactate => (R)-2,3-Dihydroxy-3-methylbutanoate. (R)-2,3-Dihydroxy-3-methylbutanoate + NADP+ <=> (S)-2-Acetolactate + NADPH + H+ (R04439, EC 1.1.1.86). Catalysed by ketol-acid reductoisomerase: CNBF2210.
Step 4: (R)-2,3-Dihydroxy-3-methylbutanoate => 3-Methyl-2-oxobutanoic acid. (R)-2,3-Dihydroxy-3-methylbutanoate <=> 3-Methyl-2-oxobutanoic acid + H2O (R04441, EC 4.2.1.9). Catalysed by dihydroxy-acid dehydratase: CNBL1470.
Step 5: 3-Methyl-2-oxobutanoic acid <=> L-Valine. L-Valine + 2-Oxoglutarate <=> 3-Methyl-2-oxobutanoic acid + L-Glutamate (R01214, EC 2.6.1.42). Catalysed by branched-chain amino acid aminotransferase: CNBL3080, CNBN0970.
Step 6: New starting compound: 2-Oxobutanoate => (S)-2-Aceto-2-hydroxybutanoate. Pyruvate + 2-Oxobutanoate <=> (S)-2-Aceto-2-hydroxybutanoate + CO2 (R08648, EC 2.2.1.6). Catalysed by acetolactate synthase I/II/III large subunit: CNBA2410; acetolactate synthase I/III small subunit: CNBN1410.
Step 7: (S)-2-Aceto-2-hydroxybutanoate <=> (R)-3-Hydroxy-3-methyl-2-oxopentanoate (R05069, EC 1.1.1.86). Catalysed by ketol-acid reductoisomerase: CNBF2210.
Step 8: (R)-3-Hydroxy-3-methyl-2-oxopentanoate => (R)-2,3-Dihydroxy-3-methylpentanoate. (R)-2,3-Dihydroxy-3-methylpentanoate + NADP+ <=> (R)-3-Hydroxy-3-methyl-2-oxopentanoate + NADPH + H+ (R05068, EC 1.1.1.86). Catalysed by ketol-acid reductoisomerase: CNBF2210.
Step 9: (R)-2,3-Dihydroxy-3-methylpentanoate => (S)-3-Methyl-2-oxopentanoic acid. (R)-2,3-Dihydroxy-3-methylpentanoate <=> (S)-3-Methyl-2-oxopentanoic acid + H2O (R05070, EC 4.2.1.9). Catalysed by dihydroxy-acid dehydratase: CNBL1470.
Step 10: (S)-3-Methyl-2-oxopentanoic acid <=> L-Isoleucine. L-Isoleucine + 2-Oxoglutarate <=> (S)-3-Methyl-2-oxopentanoic acid + L-Glutamate (R02199, EC 2.6.1.42). Catalysed by branched-chain amino acid aminotransferase: CNBL3080, CNBN0970.

Citrate cycle, first carbon oxidation, oxaloacetate => 2-oxoglutarate (module M00010, complete in this genome):
Step 1: Oxaloacetate + Acetyl-CoA => Citrate. Citrate + CoA <=> Acetyl-CoA + H2O + Oxaloacetate (R00351, EC 2.3.3.1). Catalysed by citrate synthase: CNBA0490.
Step 2: Citrate => Isocitrate. Citrate <=> cis-Aconitate + H2O (R01325, EC 4.2.1.3). Catalysed by aconitate hydratase: CNBD3720, CNBG3200. Then: Isocitrate <=> cis-Aconitate + H2O (R01900, EC 4.2.1.3). Catalysed by aconitate hydratase: CNBD3720, CNBG3200. Alternatively: Citrate <=> Isocitrate (R01324, EC 4.2.1.3). Catalysed by aconitate hydratase: CNBD3720, CNBG3200.
Step 3: Isocitrate => 2-Oxoglutarate. Isocitrate + NADP+ <=> Oxalosuccinate + NADPH + H+ (R01899, EC 1.1.1.42). Catalysed by isocitrate dehydrogenase: CNBB1650. Then: Oxalosuccinate <=> 2-Oxoglutarate + CO2 (R00268, EC 1.1.1.42). Catalysed by isocitrate dehydrogenase: CNBB1650. Alternatively: Isocitrate + NADP+ <=> 2-Oxoglutarate + CO2 + NADPH + H+ (R00267, EC 1.1.1.42). Catalysed by isocitrate dehydrogenase: CNBB1650. Alternatively: Isocitrate + NAD+ <=> 2-Oxoglutarate + CO2 + NADH + H+ (R00709, EC 1.1.1.41). Catalysed by isocitrate dehydrogenase (NAD+): CNBA4420, CNBJ1400.

Ornithine biosynthesis, glutamate => ornithine (module M00028, complete in this genome):
Step 1: L-Glutamate => N-Acetyl-L-glutamate. Acetyl-CoA + L-Glutamate <=> CoA + N-Acetyl-L-glutamate (R00259, EC 2.3.1.1). Catalysed by amino-acid N-acetyltransferase: CNBC2740; glutamate N-acetyltransferase / amino-acid N-acetyltransferase: CNBD2760.
Step 2: N-Acetyl-L-glutamate => N-Acetyl-L-glutamate 5-phosphate. ATP + N-Acetyl-L-glutamate <=> ADP + N-Acetyl-L-glutamate 5-phosphate (R02649, EC 2.7.2.8). Catalysed by N-acetyl-gamma-glutamyl-phosphate reductase / acetylglutamate kinase: CNBF2460.
Step 3: N-Acetyl-L-glutamate 5-phosphate => N-Acetyl-L-glutamate 5-semialdehyde. N-Acetyl-L-glutamate 5-semialdehyde + Orthophosphate + NADP+ <=> N-Acetyl-L-glutamate 5-phosphate + NADPH + H+ (R03443, EC 1.2.1.38). Catalysed by N-acetyl-gamma-glutamyl-phosphate reductase / acetylglutamate kinase: CNBF2460.
Step 4: N-Acetyl-L-glutamate 5-semialdehyde => N-Acetylornithine. N-Acetylornithine + 2-Oxoglutarate <=> N-Acetyl-L-glutamate 5-semialdehyde + L-Glutamate (R02283, EC 2.6.1.11). Catalysed by acetylornithine aminotransferase: CNBA5830.
Step 5: N-Acetylornithine => L-Ornithine. N-Acetylornithine + L-Glutamate <=> L-Ornithine + N-Acetyl-L-glutamate (R02282, EC 2.3.1.35). Catalysed by glutamate N-acetyltransferase / amino-acid N-acetyltransferase: CNBD2760.

Lysine biosynthesis, 2-oxoglutarate => 2-oxoadipate (module M00433, complete in this genome):
Step 1: 2-Oxoglutarate + Acetyl-CoA => (R)-2-Hydroxybutane-1,2,4-tricarboxylate. Acetyl-CoA + H2O + 2-Oxoglutarate <=> (R)-2-Hydroxybutane-1,2,4-tricarboxylate + CoA (R00271, EC 2.3.3.14). Catalysed by homocitrate synthase: CNBD5100.
Step 2: (R)-2-Hydroxybutane-1,2,4-tricarboxylate => (Z)-But-1-ene-1,2,4-tricarboxylate. (R)-2-Hydroxybutane-1,2,4-tricarboxylate <=> (Z)-But-1-ene-1,2,4-tricarboxylate + H2O (R03444, EC 4.2.1.-). Catalysed by homoaconitase: CNBM1650.
Step 3: (Z)-But-1-ene-1,2,4-tricarboxylate => Homoisocitrate. Homoisocitrate <=> (Z)-But-1-ene-1,2,4-tricarboxylate + H2O (R04371, EC 4.2.1.36). Catalysed by homoaconitate hydratase: CNBK2910.
Step 4: Homoisocitrate => 2-Oxoadipate. Homoisocitrate + NAD+ <=> 2-Oxoadipate + CO2 + NADH + H+ (R01934, EC 1.1.1.87). Catalysed by homoisocitrate dehydrogenase: CNBD2460.

Leucine biosynthesis, 2-oxoisovalerate => 2-oxoisocaproate (module M00432, complete in this genome):
Step 1: 3-Methyl-2-oxobutanoic acid + Acetyl-CoA => alpha-Isopropylmalate. alpha-Isopropylmalate + CoA <=> Acetyl-CoA + 3-Methyl-2-oxobutanoic acid + H2O (R01213, EC 2.3.3.13). Catalysed by 2-isopropylmalate synthase: CNBL1460.
Step 2: alpha-Isopropylmalate => (2R,3S)-3-Isopropylmalate. alpha-Isopropylmalate <=> 2-Isopropylmaleate + H2O (R03968, EC 4.2.1.33). Catalysed by 3-isopropylmalate dehydratase: CNBA2130. Then: (2R,3S)-3-Isopropylmalate <=> 2-Isopropylmaleate + H2O (R04001, EC 4.2.1.33). Catalysed by 3-isopropylmalate dehydratase: CNBA2130.
Step 3: (2R,3S)-3-Isopropylmalate => 4-Methyl-2-oxopentanoate. (2R,3S)-3-Isopropylmalate + NAD+ <=> (2S)-2-Isopropyl-3-oxosuccinate + NADH + H+ (R04426, EC 1.1.1.85). Catalysed by 3-isopropylmalate dehydrogenase: CNBA4140. Then: 4-Methyl-2-oxopentanoate + CO2 <=> (2S)-2-Isopropyl-3-oxosuccinate (R01652). Non-enzymatic.

Further reactions:
* D-erythro-3-Methylmalate => 2-Oxobutanoate. 2-Oxobutanoate + CO2 + NADH + H+ <=> D-erythro-3-Methylmalate + NAD+ (R00994, EC 1.1.1.85). Catalysed by 3-isopropylmalate dehydrogenase: CNBA4140.
* L-Aspartate => 4-Phospho-L-aspartate. ATP + L-Aspartate <=> ADP + 4-Phospho-L-aspartate (R00480, EC 2.7.2.4). Catalysed by aspartate kinase: CNBH1910.
* 4-Phospho-L-aspartate => L-Aspartate 4-semialdehyde. L-Aspartate 4-semialdehyde + Orthophosphate + NADP+ <=> 4-Phospho-L-aspartate + NADPH + H+ (R02291, EC 1.2.1.11). Catalysed by aspartate-semialdehyde dehydrogenase: CNBA2300.
* 2-Oxoglutarate <=> L-Glutamate. L-Alanine + 2-Oxoglutarate <=> Pyruvate + L-Glutamate (R00258, EC 2.6.1.2). Catalysed by alanine transaminase: CNBG3290.
* Links 2-Oxoglutarate + L-Phenylalanine and L-Glutamate + Phenylpyruvate. L-Phenylalanine + 2-Oxoglutarate <=> Phenylpyruvate + L-Glutamate (R00694, EC 2.6.1.1, 2.6.1.5, 2.6.1.57). Catalysed by aromatic amino acid aminotransferase I / 2-aminoadipate transaminase: CNBB2510, CNBB2710, CNBF0280; aspartate aminotransferase, mitochondrial: CNBE1690, CNBM0360, CNBM0840.
* Links 2-Oxoglutarate + L-Tyrosine and L-Glutamate + 3-(4-Hydroxyphenyl)pyruvate. L-Tyrosine + 2-Oxoglutarate <=> 3-(4-Hydroxyphenyl)pyruvate + L-Glutamate (R00734, EC 2.6.1.1, 2.6.1.5, 2.6.1.57). Catalysed by aromatic amino acid aminotransferase I / 2-aminoadipate transaminase: CNBB2510, CNBB2710, CNBF0280; aspartate aminotransferase, mitochondrial: CNBE1690, CNBM0360, CNBM0840.
* 2-Oxoglutarate => Succinyl-CoA. 2-Oxoglutarate + CoA + NAD+ <=> Succinyl-CoA + CO2 + NADH + H+ (R08549, EC 1.2.1.105). Catalysed by 2-oxoglutarate dehydrogenase E1 component: CNBB4000; dihydrolipoyl dehydrogenase: CNBD0550; 2-oxoglutarate dehydrogenase E2 component (dihydrolipoamide succinyltransferase): CNBB4720.
* Homoisocitrate => Oxaloglutarate. Homoisocitrate + NAD+ <=> Oxaloglutarate + NADH + H+ (R04862, EC 1.1.1.87). Catalysed by homoisocitrate dehydrogenase: CNBD2460.
* Oxaloglutarate => 2-Oxoadipate. Oxaloglutarate <=> 2-Oxoadipate + CO2 (R01936, EC 1.1.1.87). Catalysed by homoisocitrate dehydrogenase: CNBD2460.
* 2-Oxoadipate => Glutaryl-CoA. 2-Oxoadipate + CoA + NAD+ <=> Glutaryl-CoA + CO2 + NADH + H+ (R01933, EC 1.2.1.-). Catalysed by dihydrolipoyl dehydrogenase: CNBD0550; 2-oxoglutarate dehydrogenase E2 component (dihydrolipoamide succinyltransferase): CNBB4720.
* 2-Oxoadipate <=> L-2-Aminoadipate. L-2-Aminoadipate + 2-Oxoglutarate <=> 2-Oxoadipate + L-Glutamate (R01939, EC 2.6.1.39). Catalysed by aromatic amino acid aminotransferase I / 2-aminoadipate transaminase: CNBB2510, CNBB2710, CNBF0280.
* Pyruvate => Acetyl-CoA. Pyruvate + CoA + NAD+ <=> Acetyl-CoA + CO2 + NADH + H+ (R00209, EC 1.2.1.104). Catalysed by pyruvate dehydrogenase E1 component subunit alpha: CNBF0450; pyruvate dehydrogenase E1 component subunit beta: CNBI1220; dihydrolipoyl dehydrogenase: CNBD0550; pyruvate dehydrogenase E2 component (dihydrolipoyllysine-residue acetyltransferase): CNBD3910.
* 3-Methyl-2-oxobutanoic acid => 2-Methylpropanoyl-CoA. 3-Methyl-2-oxobutanoic acid + CoA + NAD+ <=> 2-Methylpropanoyl-CoA + CO2 + NADH + H+ (R01210, EC 1.2.1.25). Catalysed by 2-oxoisovalerate dehydrogenase E1 component subunit alpha: CNBE2640; 2-oxoisovalerate dehydrogenase E1 component subunit beta: CNBA3660; dihydrolipoyl dehydrogenase: CNBD0550; 2-oxoisovalerate dehydrogenase E2 component (dihydrolipoyl transacylase): CNBA4470.
* 2-Oxobutanoate <=> (S)-2-Aminobutanoate. (S)-2-Aminobutanoate + 2-Oxoglutarate <=> 2-Oxobutanoate + L-Glutamate (R10991, EC 2.6.1.42). Catalysed by branched-chain amino acid aminotransferase: CNBL3080, CNBN0970.
* (S)-3-Methyl-2-oxopentanoic acid => (S)-2-Methylbutanoyl-CoA. (S)-3-Methyl-2-oxopentanoic acid + CoA + NAD+ <=> (S)-2-Methylbutanoyl-CoA + CO2 + NADH + H+ (R03171, EC 1.2.1.25). Catalysed by 2-oxoisovalerate dehydrogenase E1 component subunit alpha: CNBE2640; 2-oxoisovalerate dehydrogenase E1 component subunit beta: CNBA3660; dihydrolipoyl dehydrogenase: CNBD0550; 2-oxoisovalerate dehydrogenase E2 component (dihydrolipoyl transacylase): CNBA4470.
* Oxaloacetate <=> L-Aspartate. L-Aspartate + 2-Oxoglutarate <=> Oxaloacetate + L-Glutamate (R00355, EC 2.6.1.1). Catalysed by aspartate aminotransferase, mitochondrial: CNBE1690, CNBM0360, CNBM0840.
* alpha-Isopropylmalate => (2R,3S)-3-Isopropylmalate. (2R,3S)-3-Isopropylmalate <=> alpha-Isopropylmalate (R10170, EC 4.2.1.33). Catalysed by 3-isopropylmalate dehydratase: CNBA2130.
* (2R,3S)-3-Isopropylmalate => 4-Methyl-2-oxopentanoate. (2R,3S)-3-Isopropylmalate + NAD+ <=> 4-Methyl-2-oxopentanoate + CO2 + NADH + H+ (R10052, EC 1.1.1.85). Catalysed by 3-isopropylmalate dehydrogenase: CNBA4140.
* 4-Methyl-2-oxopentanoate <=> L-Leucine. L-Leucine + 2-Oxoglutarate <=> 4-Methyl-2-oxopentanoate + L-Glutamate (R01090, EC 2.6.1.42). Catalysed by branched-chain amino acid aminotransferase: CNBL3080, CNBN0970.
* 4-Methyl-2-oxopentanoate => 3-Methylbutanoyl-CoA. 4-Methyl-2-oxopentanoate + CoA + NAD+ <=> 3-Methylbutanoyl-CoA + CO2 + NADH + H+ (R01651, EC 1.2.1.25). Catalysed by 2-oxoisovalerate dehydrogenase E1 component subunit alpha: CNBE2640; 2-oxoisovalerate dehydrogenase E1 component subunit beta: CNBA3660; dihydrolipoyl dehydrogenase: CNBD0550; 2-oxoisovalerate dehydrogenase E2 component (dihydrolipoyl transacylase): CNBA4470.
* L-Alanine <=> Pyruvate. L-Alanine + Glyoxylate <=> Pyruvate + Glycine (R00369, EC 2.6.1.44). Catalysed by alanine-glyoxylate transaminase / serine-glyoxylate transaminase / serine-pyruvate transaminase: CNBI1360.
* Links 2-Oxo-5-methylthiopentanoic acid and Homomethionine. 2-Oxo-5-methylthiopentanoic acid + L-Amino acid <=> Homomethionine + 2-Oxo acid (R08622, EC 2.6.1.-). Catalysed by branched-chain amino acid aminotransferase: CNBL3080, CNBN0970.
* Links 2-Oxo-6-methylthiohexanoic acid and Dihomomethionine. 2-Oxo-6-methylthiohexanoic acid + L-Amino acid <=> Dihomomethionine + 2-Oxo acid (R08626, EC 2.6.1.-). Catalysed by branched-chain amino acid aminotransferase: CNBL3080, CNBN0970.

Modules complete in this genome:
* Valine/isoleucine biosynthesis, pyruvate => valine / 2-oxobutanoate => isoleucine (M00019)
* Ornithine biosynthesis, glutamate => ornithine (M00028)
* Citrate cycle, first carbon oxidation, oxaloacetate => 2-oxoglutarate (M00010)
* Citrate cycle, second carbon oxidation, 2-oxoglutarate => oxaloacetate (M00011)
* Lysine biosynthesis, 2-oxoglutarate => 2-oxoadipate (M00433)
* Leucine biosynthesis, 2-oxoisovalerate => 2-oxoisocaproate (M00432)
* Pyruvate oxidation, pyruvate => acetyl-CoA (M00307)
